Pathway: Biosynthesis of cofactors - Rhodoferax mekongensis (part 1 of 2)
KEGG pathway rmk01240
Organism: Rhodoferax mekongensis (Prokaryotes > Bacteria > Betaproteobacteria > Rhodoferax)
Derived from the reference map by orthology, which does not show that the pathway is active here.
Class: Pathway map

Heme biosynthesis, plants and bacteria, glutamate => heme (module M00121, complete in this genome)
1. L-Glutamate => L-Glutamyl-tRNA(Glu). tRNA(Glu) + L-Glutamate + ATP <=> L-Glutamyl-tRNA(Glu) + Diphosphate + AMP (R05578, EC 6.1.1.17). Catalysed by glutamyl-tRNA synthetase: gltX (RAN89_16650).
2. L-Glutamyl-tRNA(Glu) => (S)-4-Amino-5-oxopentanoate. L-Glutamyl-tRNA(Glu) + NADPH + H+ <=> (S)-4-Amino-5-oxopentanoate + tRNA(Glu) + NADP+ (R04109, EC 1.2.1.70). Catalysed by glutamyl-tRNA reductase: hemA (RAN89_07620).
3. (S)-4-Amino-5-oxopentanoate => 5-Aminolevulinate. 5-Aminolevulinate <=> (S)-4-Amino-5-oxopentanoate (R02272, EC 5.4.3.8). Catalysed by glutamate-1-semialdehyde 2,1-aminomutase: hemL (RAN89_05875), RAN89_06485, RAN89_06795.
4. 5-Aminolevulinate => Porphobilinogen. 2 5-Aminolevulinate <=> Porphobilinogen + 2 H2O (R00036, EC 4.2.1.24). Catalysed by porphobilinogen synthase: hemB (RAN89_01635).
5. Porphobilinogen => Hydroxymethylbilane. 4 Porphobilinogen + H2O <=> Hydroxymethylbilane + 4 Ammonia (R00084, EC 2.5.1.61). Catalysed by hydroxymethylbilane synthase: hemC (RAN89_08760).
6. Hydroxymethylbilane => Uroporphyrinogen III. Hydroxymethylbilane <=> Uroporphyrinogen III + H2O (R03165, EC 4.2.1.75). Catalysed by uroporphyrinogen-III synthase: RAN89_08765.
7. Uroporphyrinogen III => Coproporphyrinogen III. Uroporphyrinogen III <=> Coproporphyrinogen III + 4 CO2 (R03197, EC 4.1.1.37). Catalysed by uroporphyrinogen decarboxylase: hemE (RAN89_00535).
8. Coproporphyrinogen III => Protoporphyrinogen IX. Coproporphyrinogen III + Oxygen <=> Protoporphyrinogen IX + 2 CO2 + 2 H2O (R03220, EC 1.3.3.3). Catalysed by coproporphyrinogen III oxidase: hemF (RAN89_12510). Alternatively: Coproporphyrinogen III + 2 S-Adenosyl-L-methionine <=> Protoporphyrinogen IX + 2 CO2 + 2 L-Methionine + 2 5'-Deoxyadenosine (R06895, EC 1.3.98.3). Catalysed by oxygen-independent coproporphyrinogen III oxidase: hemN (RAN89_10470).
9. Protoporphyrinogen IX => Protoporphyrin. Protoporphyrinogen IX + 3 Acceptor <=> Protoporphyrin + 3 Reduced acceptor (R12605, EC 1.3.99.-). Catalysed by protoporphyrinogen IX oxidase: RAN89_01630.
10. Protoporphyrin => Heme. Protoporphyrin + Fe2+ <=> Heme + 2 H+ (R00310, EC 4.98.1.1). Catalysed by protoporphyrin/coproporphyrin ferrochelatase: hemH (RAN89_14315).

Cobalamin biosynthesis, cobyrinate a,c-diamide => cobalamin (module M00122, complete in this genome)
1. Cob(II)yrinate a,c diamide => Adenosyl cobyrinate a,c diamide. 2 ATP + 2 Cob(II)yrinate a,c diamide + [Reduced NADPH---hemoprotein reductase] <=> 2 Triphosphate + 2 Adenosyl cobyrinate a,c diamide + [Oxidized NADPH---hemoprotein reductase] (R12184, EC 2.5.1.17). Catalysed by cob(I)alamin adenosyltransferase: RAN89_02715; cob(I)alamin adenosyltransferase: cobO (RAN89_12865).
2. Adenosyl cobyrinate a,c diamide => Adenosyl cobyrinate hexaamide. Adenosyl cobyrinate a,c diamide + 4 L-Glutamine + 4 ATP + 4 H2O <=> Adenosyl cobyrinate hexaamide + 4 L-Glutamate + 4 Orthophosphate + 4 ADP (R05225, EC 6.3.5.10). Catalysed by adenosylcobyric acid synthase: RAN89_12750.
3. Adenosyl cobyrinate hexaamide => Adenosyl cobinamide. ATP + Adenosyl cobyrinate hexaamide + (R)-1-Aminopropan-2-ol <=> ADP + Orthophosphate + Adenosyl cobinamide (R07302, EC 6.3.1.10). Catalysed by adenosylcobinamide-phosphate synthase: RAN89_09160, cbiB (RAN89_12760).
4. Adenosyl cobinamide => Adenosyl cobinamide phosphate. Adenosyl cobinamide + ATP <=> Adenosyl cobinamide phosphate + ADP (R05221, EC 2.7.1.156). Catalysed by adenosylcobinamide kinase / adenosylcobinamide-phosphate guanylyltransferase: RAN89_12875. Alternatively: Adenosyl cobinamide + GTP <=> Adenosyl cobinamide phosphate + GDP (R06558, EC 2.7.1.156). Catalysed by adenosylcobinamide kinase / adenosylcobinamide-phosphate guanylyltransferase: RAN89_12875.
* Alternative to steps 3-4: Adenosyl cobyrinate hexaamide => Adenosyl cobinamide phosphate. Adenosyl cobyrinate hexaamide + D-1-Aminopropan-2-ol O-phosphate + ATP <=> Adenosyl cobinamide phosphate + ADP + Orthophosphate (R06529, EC 6.3.1.10). Catalysed by adenosylcobinamide-phosphate synthase: RAN89_09160, cbiB.
5. Adenosyl cobinamide phosphate => Adenosine-GDP-cobinamide. Adenosyl cobinamide phosphate + GTP <=> Adenosine-GDP-cobinamide + Diphosphate (R05222, EC 2.7.7.62). Catalysed by adenosylcobinamide kinase / adenosylcobinamide-phosphate guanylyltransferase: RAN89_12875.
6. New starting compound: Dimethylbenzimidazole => N1-(5-Phospho-alpha-D-ribosyl)-5,6-dimethylbenzimidazole. Nicotinate D-ribonucleotide + Dimethylbenzimidazole <=> Nicotinate + N1-(5-Phospho-alpha-D-ribosyl)-5,6-dimethylbenzimidazole + H+ (R04148, EC 2.4.2.21). Catalysed by nicotinate-nucleotide--dimethylbenzimidazole phosphoribosyltransferase: cobT (RAN89_12745).
7. N1-(5-Phospho-alpha-D-ribosyl)-5,6-dimethylbenzimidazole => alpha-Ribazole. N1-(5-Phospho-alpha-D-ribosyl)-5,6-dimethylbenzimidazole + H2O <=> alpha-Ribazole + Orthophosphate (R04594, EC 3.1.3.73). Catalysed by alpha-ribazole phosphatase: RAN89_12735.
8. Adenosine-GDP-cobinamide + alpha-Ribazole => Cobamide coenzyme. Cobamide coenzyme + GMP <=> Adenosine-GDP-cobinamide + alpha-Ribazole (R05223, EC 2.7.8.26). Catalysed by adenosylcobinamide-GDP ribazoletransferase: RAN89_12740.

Riboflavin biosynthesis, plants and bacteria, GTP => riboflavin/FMN/FAD (module M00125, complete in this genome)
1. GTP => 2,5-Diamino-6-(5-phospho-D-ribosylamino)pyrimidin-4(3H)-one. GTP + 4 H2O <=> Formate + 2,5-Diamino-6-(5-phospho-D-ribosylamino)pyrimidin-4(3H)-one + 2 Orthophosphate (R00425, EC 3.5.4.25). Catalysed by 3,4-dihydroxy 2-butanone 4-phosphate synthase / GTP cyclohydrolase II: ribBA (RAN89_14380).
2. 2,5-Diamino-6-(5-phospho-D-ribosylamino)pyrimidin-4(3H)-one => 5-Amino-6-(5'-phosphoribosylamino)uracil. 2,5-Diamino-6-(5-phospho-D-ribosylamino)pyrimidin-4(3H)-one + H2O <=> 5-Amino-6-(5'-phosphoribosylamino)uracil + Ammonia (R03459, EC 3.5.4.26). Catalysed by diaminohydroxyphosphoribosylaminopyrimidine deaminase / 5-amino-6-(5-phosphoribosylamino)uracil reductase: ribD (RAN89_10820).
3. 5-Amino-6-(5'-phosphoribosylamino)uracil => 5-Amino-6-(5'-phospho-D-ribitylamino)uracil. 5-Amino-6-(5'-phospho-D-ribitylamino)uracil + NADP+ <=> 5-Amino-6-(5'-phosphoribosylamino)uracil + NADPH + H+ (R03458, EC 1.1.1.193). Catalysed by diaminohydroxyphosphoribosylaminopyrimidine deaminase / 5-amino-6-(5-phosphoribosylamino)uracil reductase: ribD.
4. 5-Amino-6-(5'-phospho-D-ribitylamino)uracil => 5-Amino-6-(1-D-ribitylamino)uracil. 5-Amino-6-(5'-phospho-D-ribitylamino)uracil + H2O <=> 5-Amino-6-(1-D-ribitylamino)uracil + Orthophosphate (R07280, EC 3.1.3.104). Catalysed by FMN hydrolase / 5-amino-6-(5-phospho-D-ribitylamino)uracil phosphatase: RAN89_14305.
5. New starting compound: D-Ribulose 5-phosphate => L-3,4-Dihydroxybutan-2-one 4-phosphate. D-Ribulose 5-phosphate <=> L-3,4-Dihydroxybutan-2-one 4-phosphate + Formate (R07281, EC 4.1.99.12). Catalysed by 3,4-dihydroxy 2-butanone 4-phosphate synthase / GTP cyclohydrolase II: ribBA.
6. 5-Amino-6-(1-D-ribitylamino)uracil + L-3,4-Dihydroxybutan-2-one 4-phosphate => 6,7-Dimethyl-8-(D-ribityl)lumazine. 5-Amino-6-(1-D-ribitylamino)uracil + L-3,4-Dihydroxybutan-2-one 4-phosphate <=> 6,7-Dimethyl-8-(D-ribityl)lumazine + 2 H2O + Orthophosphate (R04457, EC 2.5.1.78). Catalysed by 6,7-dimethyl-8-ribityllumazine synthase: ribH (RAN89_14385).
7. 6,7-Dimethyl-8-(D-ribityl)lumazine => Riboflavin. 2 6,7-Dimethyl-8-(D-ribityl)lumazine <=> Riboflavin + 5-Amino-6-(1-D-ribitylamino)uracil (R00066, EC 2.5.1.9). Catalysed by riboflavin synthase: RAN89_10815.
8. Riboflavin => FMN. ATP + Riboflavin <=> ADP + FMN (R00549, EC 2.7.1.26). Catalysed by riboflavin kinase / FMN adenylyltransferase: RAN89_08345.
9. FMN => FAD. ATP + FMN <=> Diphosphate + FAD (R00161, EC 2.7.7.2). Catalysed by riboflavin kinase / FMN adenylyltransferase: RAN89_08345.

Tetrahydrofolate biosynthesis, GTP => THF (module M00126, complete in this genome)
1. GTP => Formamidopyrimidine nucleoside triphosphate. GTP + H2O <=> Formamidopyrimidine nucleoside triphosphate (R00428, EC 3.5.4.16). Catalysed by GTP cyclohydrolase IA: folE (RAN89_07720).
2. Formamidopyrimidine nucleoside triphosphate => 2,5-Diaminopyrimidine nucleoside triphosphate. Formamidopyrimidine nucleoside triphosphate + H2O <=> 2,5-Diaminopyrimidine nucleoside triphosphate + Formate (R05046, EC 3.5.4.16). Catalysed by GTP cyclohydrolase IA: folE.
3. 2,5-Diaminopyrimidine nucleoside triphosphate <=> 2,5-Diamino-6-(5'-triphosphoryl-3',4'-trihydroxy-2'-oxopentyl)-amino-4-oxopyrimidine (R05048, EC 3.5.4.16). Catalysed by GTP cyclohydrolase IA: folE.
4. 2,5-Diamino-6-(5'-triphosphoryl-3',4'-trihydroxy-2'-oxopentyl)-amino-4-oxopyrimidine => 7,8-Dihydroneopterin 3'-triphosphate. 7,8-Dihydroneopterin 3'-triphosphate + H2O <=> 2,5-Diamino-6-(5'-triphosphoryl-3',4'-trihydroxy-2'-oxopentyl)-amino-4-oxopyrimidine (R04639, EC 3.5.4.16). Catalysed by GTP cyclohydrolase IA: folE.
5. 7,8-Dihydroneopterin 3'-triphosphate => Dihydroneopterin phosphate. 7,8-Dihydroneopterin 3'-triphosphate + H2O <=> Dihydroneopterin phosphate + Diphosphate (R04638, EC 3.6.1.67). Catalysed by dihydroneopterin triphosphate diphosphatase: nudB (RAN89_07705).
6. Dihydroneopterin phosphate => 7,8-Dihydroneopterin. Reaction R04621. No gene is listed for this step.
* Alternative to steps 5-6: 7,8-Dihydroneopterin 3'-triphosphate => 7,8-Dihydroneopterin. 7,8-Dihydroneopterin 3'-triphosphate + 3 H2O <=> 7,8-Dihydroneopterin + 3 Orthophosphate (R04620, EC 3.1.3.1). Catalysed by alkaline phosphatase D: RAN89_12670.
7. 7,8-Dihydroneopterin => 6-(Hydroxymethyl)-7,8-dihydropterin. 7,8-Dihydroneopterin <=> Glycolaldehyde + 6-(Hydroxymethyl)-7,8-dihydropterin (R03504, EC 4.1.2.25). Catalysed by 7,8-dihydroneopterin aldolase/epimerase/oxygenase: RAN89_18105, RAN89_18110.
8. 6-(Hydroxymethyl)-7,8-dihydropterin => 6-Hydroxymethyl-7,8-dihydropterin diphosphate. ATP + 6-(Hydroxymethyl)-7,8-dihydropterin <=> AMP + 6-Hydroxymethyl-7,8-dihydropterin diphosphate (R03503, EC 2.7.6.3). Catalysed by 2-amino-4-hydroxy-6-hydroxymethyldihydropteridine diphosphokinase: folK (RAN89_14955).
9. From the product of step 7: 6-(Hydroxymethyl)-7,8-dihydropterin => Dihydropteroate. 6-(Hydroxymethyl)-7,8-dihydropterin + 4-Aminobenzoate <=> Dihydropteroate + H2O (R03066, EC 2.5.1.15). Catalysed by dihydropteroate synthase: folP (RAN89_09950).
10. From the product of step 8: 6-Hydroxymethyl-7,8-dihydropterin diphosphate => Dihydropteroate. 6-Hydroxymethyl-7,8-dihydropterin diphosphate + 4-Aminobenzoate <=> Diphosphate + Dihydropteroate (R03067, EC 2.5.1.15). Catalysed by dihydropteroate synthase: folP.
11. Dihydropteroate => Dihydrofolate. ATP + Dihydropteroate + L-Glutamate <=> ADP + Orthophosphate + Dihydrofolate (R02237, EC 6.3.2.12, 6.3.2.17). Catalysed by dihydrofolate synthase / folylpolyglutamate synthase: folC (RAN89_16675).
12. Dihydrofolate <=> Tetrahydrofolate. Tetrahydrofolate + NAD+ <=> Dihydrofolate + NADH + H+ (R00936, EC 1.5.1.3). Catalysed by dihydrofolate reductase: RAN89_09605. Alternatively: Tetrahydrofolate + NADP+ <=> Dihydrofolate + NADPH + H+ (R00939, EC 1.5.1.3). Catalysed by dihydrofolate reductase: RAN89_09605.

Pyrimidine ribonucleotide biosynthesis, UMP => UDP/UTP,CDP/CTP (module M00052, complete in this genome)
1. UMP <=> UDP. ATP + UMP <=> ADP + UDP (R00158, EC 2.7.4.22). Catalysed by uridylate kinase: pyrH (RAN89_09840).
2. UDP <=> UTP. ATP + UDP <=> ADP + UTP (R00156, EC 2.7.4.6). Catalysed by nucleoside-diphosphate kinase: ndk (RAN89_11245).
3. UTP => CTP. ATP + UTP + Ammonia <=> ADP + Orthophosphate + CTP (R00571, EC 6.3.4.2). Catalysed by CTP synthase: RAN89_15375. Alternatively: ATP + UTP + L-Glutamine + H2O <=> ADP + Orthophosphate + CTP + L-Glutamate (R00573, EC 6.3.4.2). Catalysed by CTP synthase: RAN89_15375.
4. CTP <=> CDP. ATP + CDP <=> ADP + CTP (R00570, EC 2.7.4.6). Catalysed by nucleoside-diphosphate kinase: ndk.

NAD biosynthesis, aspartate => quinolinate => NAD (module M00115, complete in this genome)
1. L-Aspartate => Iminoaspartate. L-Aspartate + Oxygen <=> Iminoaspartate + Hydrogen peroxide (R00481, EC 1.4.3.16). Catalysed by L-aspartate oxidase: nadB (RAN89_07925).
2. Iminoaspartate => Quinolinate. Quinolinate + 2 H2O + Orthophosphate <=> Iminoaspartate + Glycerone phosphate (R04292, EC 2.5.1.72). Catalysed by quinolinate synthase: nadA (RAN89_07840).
3. Quinolinate => Nicotinate D-ribonucleotide. Nicotinate D-ribonucleotide + Diphosphate + CO2 <=> Quinolinate + 5-Phospho-alpha-D-ribose 1-diphosphate (R03348, EC 2.4.2.19). Catalysed by nicotinate-nucleotide pyrophosphorylase (carboxylating): nadC (RAN89_07835).
4. Nicotinate D-ribonucleotide => Deamino-NAD+. ATP + Nicotinate D-ribonucleotide <=> Diphosphate + Deamino-NAD+ (R03005, EC 2.7.7.18). Catalysed by nicotinate-nucleotide adenylyltransferase: nadD (RAN89_12505).
5. Deamino-NAD+ => NAD+. ATP + Deamino-NAD+ + L-Glutamine + H2O <=> AMP + Diphosphate + NAD+ + L-Glutamate (R00257, EC 6.3.5.1). Catalysed by NAD+ synthase (glutamine-hydrolysing): RAN89_10240.

Coenzyme A biosynthesis, pantothenate => CoA (module M00120, complete in this genome)
1. Pantothenate => D-4'-Phosphopantothenate. ATP + Pantothenate <=> ADP + D-4'-Phosphopantothenate (R03018, EC 2.7.1.33). Catalysed by type III pantothenate kinase: RAN89_04840.
2. D-4'-Phosphopantothenate => (R)-4'-Phosphopantothenoyl-L-cysteine. CTP + D-4'-Phosphopantothenate + L-Cysteine <=> CMP + Diphosphate + (R)-4'-Phosphopantothenoyl-L-cysteine (R04231, EC 6.3.2.5). Catalysed by phosphopantothenoylcysteine decarboxylase / phosphopantothenate---cysteine ligase: coaBC (RAN89_15370).
3. (R)-4'-Phosphopantothenoyl-L-cysteine => Pantetheine 4'-phosphate. (R)-4'-Phosphopantothenoyl-L-cysteine <=> Pantetheine 4'-phosphate + CO2 (R03269, EC 4.1.1.36). Catalysed by phosphopantothenoylcysteine decarboxylase / phosphopantothenate---cysteine ligase: coaBC.
4. Pantetheine 4'-phosphate => Dephospho-CoA. ATP + Pantetheine 4'-phosphate <=> Diphosphate + Dephospho-CoA (R03035, EC 2.7.7.3). Catalysed by pantetheine-phosphate adenylyltransferase: coaD (RAN89_17510).
5. Dephospho-CoA => CoA. ATP + Dephospho-CoA <=> ADP + CoA (R00130, EC 2.7.1.24). Catalysed by dephospho-CoA kinase: coaE (RAN89_07345).

Molybdenum cofactor biosynthesis, GTP => molybdenum cofactor (module M00880, complete in this genome)
1. GTP => (8S)-3',8-Cyclo-7,8-dihydroguanosine 5'-triphosphate. GTP + S-Adenosyl-L-methionine + Reduced acceptor <=> (8S)-3',8-Cyclo-7,8-dihydroguanosine 5'-triphosphate + 5'-Deoxyadenosine + L-Methionine + Acceptor (R09394, EC 4.1.99.22). Catalysed by GTP 3',8-cyclase: moaA (RAN89_10180).
2. (8S)-3',8-Cyclo-7,8-dihydroguanosine 5'-triphosphate => Precursor Z. (8S)-3',8-Cyclo-7,8-dihydroguanosine 5'-triphosphate + H2O <=> Precursor Z + Diphosphate (R11372, EC 4.6.1.17). Catalysed by cyclic pyranopterin monophosphate synthase: moaC (RAN89_08550).
3. Precursor Z => Molybdopterin. Precursor Z + 2 Thiocarboxy-[sulfur-carrier protein] <=> Molybdopterin + 2 Sulfur-carrier protein (R09395, EC 2.8.1.12). Catalysed by molybdopterin synthase catalytic subunit: RAN89_13245.
4. Molybdopterin => Adenylated molybdopterin. ATP + Molybdopterin <=> Diphosphate + Adenylated molybdopterin (R09726, EC 2.7.7.75). Catalysed by molybdopterin adenylyltransferase: mog (RAN89_15840).
5. Adenylated molybdopterin => Molybdoenzyme molybdenum cofactor. Adenylated molybdopterin + Molybdate <=> Molybdoenzyme molybdenum cofactor + AMP + H2O (R09735, EC 2.10.1.1). Catalysed by molybdopterin molybdotransferase: RAN89_08040, RAN89_13260.

Adenine ribonucleotide biosynthesis, IMP => ADP,ATP (module M00049, complete in this genome)
1. IMP => N6-(1,2-Dicarboxyethyl)-AMP. GTP + IMP + L-Aspartate <=> GDP + Orthophosphate + N6-(1,2-Dicarboxyethyl)-AMP (R01135, EC 6.3.4.4). Catalysed by adenylosuccinate synthase: RAN89_11320.
2. N6-(1,2-Dicarboxyethyl)-AMP => AMP. N6-(1,2-Dicarboxyethyl)-AMP <=> Fumarate + AMP (R01083, EC 4.3.2.2). Catalysed by adenylosuccinate lyase: purB (RAN89_03845).
3. AMP => ADP. ATP + AMP <=> 2 ADP (R00127, EC 2.7.4.3). Catalysed by adenylate kinase: adk (RAN89_14180).
4. ADP => ATP. ATP + NDP <=> ADP + Nucleoside triphosphate (R00331, EC 2.7.4.6). Catalysed by nucleoside-diphosphate kinase: ndk.

Lipoic acid biosynthesis, plants and bacteria, octanoyl-ACP => dihydrolipoyl-E2/H (module M00881, complete in this genome)
1. Octanoyl-[acp] => [Lipoyl-carrier protein E2]-N6-octanoyl-L-lysine. Octanoyl-[acp] + Lipoyl-carrier protein E2 <=> [Lipoyl-carrier protein E2]-N6-octanoyl-L-lysine + Acyl-carrier protein (R12427, EC 2.3.1.181). Catalysed by lipoyl(octanoyl) transferase: lipB (RAN89_01465).
2. [Lipoyl-carrier protein E2]-N6-octanoyl-L-lysine => Enzyme N6-(dihydrolipoyl)lysine. [Lipoyl-carrier protein E2]-N6-octanoyl-L-lysine + [Fe-S] cluster scaffold protein carrying a [4Fe-4S]2+ cluster + 2 S-Adenosyl-L-methionine + 2 Reduced [2Fe-2S] ferredoxin + 8 H+ <=> Enzyme N6-(dihydrolipoyl)lysine + [Fe-S] cluster scaffold protein + 2 Hydrogen sulfide + 4 Fe2+ + 2 L-Methionine + 2 5'-Deoxyadenosine + 2 Oxidized [2Fe-2S] ferredoxin (R12423, EC 2.8.1.8). Catalysed by lipoyl synthase: lipA (RAN89_01470).
3. From the substrate of step 1: Octanoyl-[acp] => [Glycine cleavage system H]-N6-octanoyl-L-lysine. Octanoyl-[acp] + Glycine cleavage system H <=> [Glycine cleavage system H]-N6-octanoyl-L-lysine + Acyl-carrier protein (R12428, EC 2.3.1.181). Catalysed by lipoyl(octanoyl) transferase: lipB.
4. [Glycine cleavage system H]-N6-octanoyl-L-lysine => Dihydrolipoylprotein. [Glycine cleavage system H]-N6-octanoyl-L-lysine + [Fe-S] cluster scaffold protein carrying a [4Fe-4S]2+ cluster + 2 S-Adenosyl-L-methionine + 2 Reduced [2Fe-2S] ferredoxin + 8 H+ <=> Dihydrolipoylprotein + [Fe-S] cluster scaffold protein + 2 Hydrogen sulfide + 4 Fe2+ + 2 L-Methionine + 2 5'-Deoxyadenosine + 2 Oxidized [2Fe-2S] ferredoxin (R12424, EC 2.8.1.8). Catalysed by lipoyl synthase: lipA.

Glutathione biosynthesis, glutamate => glutathione (module M00118, complete in this genome)
1. L-Glutamate => gamma-L-Glutamyl-L-cysteine. ATP + L-Glutamate + L-Cysteine <=> ADP + Orthophosphate + gamma-L-Glutamyl-L-cysteine (R00894, EC 6.3.2.2). Catalysed by glutamate---cysteine ligase: gshA (RAN89_04370), gshA (RAN89_16105).
2. gamma-L-Glutamyl-L-cysteine => Glutathione. ATP + gamma-L-Glutamyl-L-cysteine + Glycine <=> ADP + Orthophosphate + Glutathione (R00497, EC 6.3.2.3). Catalysed by glutathione synthase: gshB (RAN89_04385).

Cobalamin biosynthesis, aerobic, uroporphyrinogen III => precorrin 2 => cobyrinate a,c-diamide (module M00925, partly present)
1. Uroporphyrinogen III => Precorrin 2. 2 S-Adenosyl-L-methionine + Uroporphyrinogen III <=> 2 S-Adenosyl-L-homocysteine + Precorrin 2 (R03194, EC 2.1.1.107). Catalysed by uroporphyrin-III C-methyltransferase: cobA (RAN89_15805); uroporphyrin-III C-methyltransferase: RAN89_08770.
2. Precorrin 2 => Precorrin 3A. S-Adenosyl-L-methionine + Precorrin 2 <=> S-Adenosyl-L-homocysteine + Precorrin 3A + H+ (R03948, EC 2.1.1.130). Catalysed by precorrin-2/cobalt-factor-2 C20-methyltransferase: RAN89_12775.
3. Precorrin 3A => Precorrin 3B. Precorrin 3A + Oxygen + NADH + H+ <=> Precorrin 3B + NAD+ + H2O (R05217, EC 1.14.13.83). Catalysed by precorrin-3B synthase: cobG (RAN89_12765).
4. Precorrin 3B => Precorrin 4. S-Adenosyl-L-methionine + Precorrin 3B <=> S-Adenosyl-L-homocysteine + Precorrin 4 (R05180, EC 2.1.1.131). Catalysed by precorrin-3B C17-methyltransferase / cobalt-factor III methyltransferase: cobJ (RAN89_12780).
5. Precorrin 4 => Precorrin 5. S-Adenosyl-L-methionine + Precorrin 4 <=> S-Adenosyl-L-homocysteine + Precorrin 5 (R05181, EC 2.1.1.133). Catalysed by precorrin-4/cobalt-precorrin-4 C11-methyltransferase: cobM (RAN89_12800).
6. Precorrin 5 => Precorrin 6X. Precorrin 6X + Acetate + S-Adenosyl-L-homocysteine <=> Precorrin 5 + S-Adenosyl-L-methionine + H2O (R05219, EC 2.1.1.152). Catalysed by precorrin-6A synthase: cobF (RAN89_12805).
7. Precorrin 6X => Precorrin 6Y. Precorrin 6Y + NADP+ <=> Precorrin 6X + NADPH + H+ (R05150, EC 1.3.1.54). Catalysed by precorrin-6A/cobalt-precorrin-6A reductase: RAN89_12785.
8. Precorrin 6Y => Precorrin 8X. 2 S-Adenosyl-L-methionine + Precorrin 6Y <=> 2 S-Adenosyl-L-homocysteine + Precorrin 8X + CO2 (R05149, EC 2.1.1.132). Catalysed by precorrin-6B C5,15-methyltransferase / cobalt-precorrin-6B C5,C15-methyltransferase: cbiE (RAN89_12790).
9. Precorrin 8X <=> Hydrogenobyrinate (R05177, EC 5.4.99.61). Catalysed by precorrin-8X/cobalt-precorrin-8 methylmutase: RAN89_12770.
10. Hydrogenobyrinate => Hydrogenobyrinate a,c diamide. Hydrogenobyrinate + 2 L-Glutamine + 2 ATP + 2 H2O <=> Hydrogenobyrinate a,c diamide + 2 Orthophosphate + 2 L-Glutamate + 2 ADP (R05224, EC 6.3.5.9). Catalysed by cobyrinic acid a,c-diamide synthase: RAN89_12885.
11. Hydrogenobyrinate a,c diamide => Cob(II)yrinate a,c diamide. Hydrogenobyrinate a,c diamide + Cobalt ion + ATP + H2O <=> Cob(II)yrinate a,c diamide + Orthophosphate + ADP + H+ (R05227, EC 6.6.1.2). Catalysed by cobaltochelatase CobN: cobN (RAN89_12840).

Cobalamin biosynthesis, anaerobic, uroporphyrinogen III => sirohydrochlorin => cobyrinate a,c-diamide (module M00924, partly present)
1. Uroporphyrinogen III => Precorrin 2. Reaction R03194 (cobA, RAN89_08770), as in step 1 of module M00925.
2. Precorrin 2 => Sirohydrochlorin. Reaction R03947. No gene is listed for this step.
3. Sirohydrochlorin => Cobalt-sirohydrochlorin. Sirohydrochlorin + Cobalt ion <=> Cobalt-sirohydrochlorin + 2 H+ (R05807, EC 4.99.1.3). Catalysed by sirohydrochlorin cobaltochelatase: RAN89_11835.
4. Cobalt-sirohydrochlorin => Cobalt-factor III. Cobalt-sirohydrochlorin + S-Adenosyl-L-methionine <=> Cobalt-factor III + S-Adenosyl-L-homocysteine (R05808, EC 2.1.1.151). Catalysed by precorrin-2/cobalt-factor-2 C20-methyltransferase: RAN89_12775.
5. Cobalt-factor III => Cobalt-precorrin 4. S-Adenosyl-L-methionine + Cobalt-factor III + Reduced acceptor <=> S-Adenosyl-L-homocysteine + Cobalt-precorrin 4 + Acceptor (R11580, EC 2.1.1.272). Catalysed by precorrin-3B C17-methyltransferase / cobalt-factor III methyltransferase: cobJ.
6. Cobalt-precorrin 4 => Cobalt-precorrin 5A. Cobalt-precorrin 4 + S-Adenosyl-L-methionine <=> Cobalt-precorrin 5A + S-Adenosyl-L-homocysteine (R05810, EC 2.1.1.271). Catalysed by precorrin-4/cobalt-precorrin-4 C11-methyltransferase: cobM.
7. Cobalt-precorrin 5A => Cobalt-precorrin 5B. Cobalt-precorrin 5A + H2O <=> Cobalt-precorrin 5B + Acetaldehyde (R07772, EC 3.7.1.12). Catalysed by cobalt-precorrin 5A hydrolase: RAN89_12795.
